Negativibacillus_faecipullorum_corn_gapFilled_adapted (ParkinsonLab/Chicken_microbiome): genome-scale metabolic model of an organism or community that the file does not name
File Negativibacillus_faecipullorum_corn_gapFilled_adapted.xml in the GitHub repository ParkinsonLab/Chicken_microbiome.
Negativibacillus_faecipullorum_corn_absorbed_2fibre_gapFilled

The model has 943 reactions, 874 metabolites and 209 genes. Metabolites by compartment: cytosol 739, extracellular space 129, periplasm 6.

Subsystems (reactions, genes):
- Reactions with no subsystem: 315, 25
- Exchange and demand reactions: 131, 0
- palmitate biosynthesis I (type I fatty acid synthase): 40, 3
- mycolate biosynthesis: 39, 3
- palmitate biosynthesis II (type II fatty acid synthase): 36, 3
- stearate biosynthesis II (bacteria and plants): 36, 3
- palmitoleate biosynthesis I (from (5Z)-dodec-5-enoate): 36, 3
- anteiso-branched-chain fatty acid biosynthesis: 34, 4
- odd iso-branched-chain fatty acid biosynthesis: 34, 4
- even iso-branched-chain fatty acid biosynthesis: 34, 4
- fatty acid elongation -- saturated: 33, 3
- streptorubin B biosynthesis: 32, 3
- PWY-8279: 32, 3
- 8-amino-7-oxononanoate biosynthesis I: 31, 4
- melibiose degradation: 30, 1
- Dummy subsystem: 30, 1
- (5Z)-dodecenoate biosynthesis I: 30, 3
- gondoate biosynthesis (anaerobic): 30, 3
- oleate biosynthesis IV (anaerobic): 30, 3
- (5Z)-dodecenoate biosynthesis II: 30, 3
- stearate biosynthesis IV: 29, 3
- ethanol degradation II: 27, 4
- inosine 5'-phosphate degradation: 26, 2
- guanosine nucleotides degradation III: 26, 2
- adenosine nucleotides degradation II: 26, 2
- methylglyoxal degradation III: 26, 3
- octane oxidation: 25, 2
- hypotaurine degradation: 25, 2
- aromatic biogenic amine degradation (bacteria): 25, 2
- limonene degradation IV (anaerobic): 25, 2
- cis-vaccenate biosynthesis: 25, 3
- glycolysis III (from glucose): 22, 4
- glycolysis I (from glucose 6-phosphate): 22, 4
- formaldehyde assimilation II (assimilatory RuMP Cycle): 22, 3
- glycolysis II (from fructose 6-phosphate): 22, 4
- 1,3-propanediol biosynthesis (engineered): 20, 2
- L-methionine biosynthesis I: 20, 4
- adenine and adenosine salvage III: 18, 2
- guanine and guanosine salvage: 18, 2
- UTP and CTP dephosphorylation I: 16, 37
- ppGpp biosynthesis: 16, 2
- pyrimidine deoxyribonucleotides de novo biosynthesis II: 16, 2
- adenosine deoxyribonucleotides de novo biosynthesis II: 16, 2
- guanosine deoxyribonucleotides de novo biosynthesis II: 16, 2
- pyrimidine deoxyribonucleotides biosynthesis from CTP: 15, 38
- UTP and CTP de novo biosynthesis: 15, 3
- guanosine ribonucleotides de novo biosynthesis: 15, 2
- NAD salvage pathway III (to nicotinamide riboside): 15, 1
- tunicamycin biosynthesis: 15, 1
- PWY-8440: 15, 2
- pyrimidine deoxyribonucleotides de novo biosynthesis III: 14, 38
- CMP phosphorylation: 14, 3
- pyrimidine deoxyribonucleotides de novo biosynthesis I: 13, 37
- pyrimidine deoxyribonucleotide phosphorylation: 13, 2
- purine deoxyribonucleosides salvage: 13, 1
- adenine and adenosine salvage I: 13, 2
- purine ribonucleosides degradation: 13, 1
- xanthine and xanthosine salvage: 13, 2
- 8-amino-7-oxononanoate biosynthesis IV: 13, 3
- guanosine deoxyribonucleotides de novo biosynthesis I: 12, 1
- adenosine deoxyribonucleotides de novo biosynthesis: 12, 1
- glycogen degradation I: 12, 2
- glycogen degradation II: 12, 2
- fatty acid biosynthesis initiation I: 12, 5
- NAD phosphorylation and dephosphorylation: 11, 2
- adenine and adenosine salvage V: 11, 1
- salinosporamide A biosynthesis: 11, 1
- fluoroacetate and fluorothreonine biosynthesis: 11, 1
- purine deoxyribonucleosides degradation I: 11, 1
- D-galactose degradation I (Leloir pathway): 10, 2
- glycogen biosynthesis I (from ADP-D-Glucose): 10, 4
- starch biosynthesis: 10, 4
- polyhydroxybutanoate biosynthesis: 9, 1
- ethylmalonyl-CoA pathway: 9, 1
- (R)- and (S)-3-hydroxybutanoate biosynthesis (engineered): 9, 1
- 4-oxopentanoate degradation: 9, 1
- PWY-8425: 9, 1
- PEPTIDOGLYCANSYN-PWY2: 8, 6
- pentose phosphate pathway (non-oxidative branch) II: 8, 3
- Calvin-Benson-Bassham cycle: 8, 4
- cob(II)yrinate a,c-diamide biosynthesis II (late cobalt incorporation): 8, 4
- iso-bile acids biosynthesis I: 8, 2
- bile acids 3-O-epimerization: 8, 2
- guanine and guanosine salvage II: 7, 1
- adenine salvage: 7, 1
- glycine cleavage: 7, 2
- 2-oxoisovalerate decarboxylation to isobutanoyl-CoA: 7, 2
- 2-oxoglutarate decarboxylation to succinyl-CoA: 7, 2
- pyruvate decarboxylation to acetyl CoA: 7, 2
- L-lysine biosynthesis III: 7, 5
- L-tryptophan degradation V (side chain pathway): 7, 4
- S-(6-hydroxy-4-methylhexan-4-yl)-L-cysteinylglycine degradation: 7, 1
- folate polyglutamylation: 7, 3
- folate transformations I: 7, 3
- glycogen biosynthesis III (from alpha-maltose 1-phosphate): 7, 2
- FOLATE-SYN-GS1: 7, 2
- methylerythritol phosphate pathway I: 7, 3
- methylerythritol phosphate pathway II: 7, 3
- LNT-DEGRADATION: 7, 2
- NAD phosphorylation and transhydrogenation: 6, 1
- PWY-8148: 6, 1
- sucrose degradation II (sucrose synthase): 6, 1
- UDP-alpha-D-glucose biosynthesis I: 6, 1
- purine nucleobases degradation II (anaerobic): 6, 3
- L-lysine biosynthesis I: 6, 4
- L-lysine biosynthesis II: 6, 4
- L-lysine biosynthesis VI: 6, 4
- L-cysteine biosynthesis III (from L-homocysteine): 6, 3
- N10-formyl-tetrahydrofolate biosynthesis: 6, 2
- glucosylglycerol biosynthesis: 6, 1
- UMP biosynthesis II: 6, 3
- heterolactic fermentation: 6, 6
- gluconeogenesis I: 6, 3
- cob(II)yrinate a,c-diamide biosynthesis I (early cobalt insertion): 6, 4
- acyl-[acyl-carrier protein] thioesterase pathway: 6, 0
- palmitoleate biosynthesis II (plants and bacteria): 6, 0
- bacterial bioluminescence: 6, 0
- mycobacterial sulfolipid biosynthesis: 6, 0
- phosphate acquisition: 5, 1
- adenosine ribonucleotides de novo biosynthesis: 5, 3
- Bifidobacterium shunt: 5, 4
- reductive glycine pathway of autotrophic CO2 fixation: 5, 7
- BIFIDOSHUNT2: 5, 4
- dTDP-L-rhamnose biosynthesis: 5, 0
- glucose and glucose-1-phosphate degradation: 5, 0
- sucrose degradation IV (sucrose phosphorylase): 5, 0
- GDP-glucose biosynthesis: 5, 0
- streptomycin biosynthesis: 5, 0
- CDP-6-deoxy-D-gulose biosynthesis: 5, 0
- diethylphosphate degradation: 5, 1
- PWY-8427: 5, 2
- (aminomethyl)phosphonate degradation: 4, 2
- glyphosate degradation III: 4, 2
- NAD salvage pathway I (PNC VI cycle): 4, 2
- methylaspartate cycle: 4, 4
- L-aspartate degradation II (aerobic): 4, 2
- L-aspartate degradation III (anaerobic): 4, 2
- UDP-N-acetylmuramoyl-pentapeptide biosynthesis II (lysine-containing): 4, 4
- UDP-N-acetylmuramoyl-pentapeptide biosynthesis I (meso-diaminopimelate containing): 4, 4
- purine nucleobases degradation I (anaerobic): 4, 7
- UDP-N-acetyl-D-glucosamine biosynthesis I: 4, 2
- L-methionine degradation II: 4, 1
- dimethyl sulfide biosynthesis from methionine: 4, 1
- photorespiration II: 4, 2
- pyruvate fermentation to butanol I: 4, 2
- ethylene glycol biosynthesis (engineered): 4, 2
- erythritol biosynthesis I: 4, 2
- formaldehyde assimilation I (serine pathway): 4, 2
- sedoheptulose bisphosphate bypass: 4, 1
- L-leucine degradation I: 4, 2
- ethylene glycol degradation: 4, 1
- L-lactaldehyde degradation (anaerobic): 4, 1
- FUCDEGRA-NP: 4, 1
- bile acid 7alpha-dehydroxylation: 4, 1
- bile acid 7beta-dehydroxylation: 4, 1
- BAI-PWY: 4, 1
- ISOBILE-BIOSYN: 4, 2
- tetrapyrrole biosynthesis I (from glutamate): 3, 3
- tetrapyrrole biosynthesis II (from glycine): 3, 3
- ATP biosynthesis: 3, 37
- arsenate detoxification I: 3, 47
- EXC-STARCH-N27: 3, 36
- polyphosphate metabolism: 3, 1
- ammonia assimilation cycle III: 3, 1
- L-glutamine biosynthesis I: 3, 1
- ammonia assimilation cycle II: 3, 1
- mycolyl-arabinogalactan-peptidoglycan complex biosynthesis: 3, 1
- UDP-alpha-D-galactose biosynthesis: 3, 1
- acetylene degradation: 3, 4
- ethanolamine utilization: 3, 4
- L-threonine degradation II: 3, 2
- peptidoglycan recycling I: 3, 2
- dipicolinate biosynthesis: 3, 2
- L-homocysteine biosynthesis: 3, 1
- S-methyl-5-thio-alpha-D-ribose 1-phosphate degradation II: 3, 1
- S-methyl-5-thio-alpha-D-ribose 1-phosphate degradation III: 3, 1
- chitin derivatives degradation: 3, 2
- reductive acetyl coenzyme A pathway I (homoacetogenic bacteria): 3, 2
- formate assimilation into 5,10-methylenetetrahydrofolate: 3, 2
- LWP-GS: 3, 2
- UMP biosynthesis I: 3, 3
- UMP biosynthesis III: 3, 3
- uracil degradation I (reductive): 3, 1
- thymine degradation: 3, 1
- 3-methylbutanol biosynthesis (engineered): 3, 4
- (S)-propane-1,2-diol degradation: 3, 4
- L-isoleucine degradation I: 3, 1
- L-valine degradation I: 3, 1
- spermidine biosynthesis I: 3, 1
- pyrimidine deoxyribonucleosides degradation: 3, 1
- siroheme biosynthesis: 3, 1
- factor 430 biosynthesis: 3, 1
- coenzyme A biosynthesis I (prokaryotic): 3, 1
- L-ascorbate biosynthesis VI (engineered pathway): 3, 1
- thioredoxin pathway: 3, 1
- biotin-carboxyl carrier protein assembly: 3, 3
- 3-hydroxypropanoate cycle: 3, 3
- glyoxylate assimilation: 3, 3
- tRNA charging: 3, 4
- PWY2B4Q-9: 2, 36
- arsenate detoxification III (mycothiol): 2, 39
- oleandomycin activation/inactivation: 2, 36
- arsenate detoxification II: 2, 39
- molybdenum cofactor biosynthesis: 2, 38
- roxarsone degradation I: 2, 39
- PWY-8421: 2, 36
- PWY-8422: 2, 36
- PWY-8423: 2, 36
- PI-ABC-TRANS: 2, 44
- NAD biosynthesis from 2-amino-3-carboxymuconate semialdehyde: 2, 1
- NAD salvage pathway II (PNC IV cycle): 2, 1
- NAD de novo biosynthesis IV (anaerobic): 2, 1
- NAD de novo biosynthesis III: 2, 1
- NAD de novo biosynthesis I (from aspartate): 2, 1
- adenine and adenosine salvage II: 2, 1
- L-glutamate biosynthesis II: 2, 2
- L-glutamate degradation X: 2, 2
- glycine degradation (Stickland reaction): 2, 5
- (S)-lactate fermentation to propanoate, acetate and hydrogen: 2, 2
- TCA cycle IV (2-oxoglutarate decarboxylase): 2, 2
- partial TCA cycle (obligate autotrophs): 2, 2
- TCA cycle V (2-oxoglutarate synthase): 2, 2
- TCA cycle VII (acetate-producers): 2, 2
- TCA cycle VI (Helicobacter): 2, 2
- TCA cycle I (prokaryotic): 2, 2
- reductive TCA cycle II: 2, 2
- L-homoserine biosynthesis: 2, 2
- ectoine biosynthesis: 2, 2
- spermidine biosynthesis II: 2, 2
- norspermidine biosynthesis: 2, 2
- grixazone biosynthesis: 2, 2
- L-methionine biosynthesis IV: 2, 2
- platensimycin biosynthesis: 2, 2
- cremeomycin biosynthesis: 2, 2
- PWY-6559-2: 2, 2
- THRBIOSYN-GS: 2, 2
- L-arginine degradation III (arginine decarboxylase/agmatinase pathway): 2, 2
- putrescine biosynthesis I: 2, 2
- UDP-N-acetylmuramoyl-pentapeptide biosynthesis III (meso-diaminopimelate containing): 2, 2
- coumarins biosynthesis (engineered): 2, 1
- D-xylose degradation IV: 2, 2
- N-acetylglucosamine degradation I: 2, 1
- CMP-legionaminate biosynthesis I: 2, 1
- PWY3: 2, 1
- putrescine degradation I: 2, 2
- L-lysine degradation I: 2, 2
- putrescine degradation IV: 2, 2
- putrescine degradation V: 2, 2
- L-lysine degradation X: 2, 2
- glycine biosynthesis I: 2, 0
- glycine betaine degradation I: 2, 0
- glycine betaine degradation III: 2, 0
- ethanol degradation I: 2, 3
- L-valine degradation II: 2, 3
- pyruvate fermentation to ethanol I: 2, 3
- pyruvate fermentation to ethanol II: 2, 3
- pyruvate fermentation to ethanol III: 2, 3
- pyruvate fermentation to isobutanol (engineered): 2, 3
- butanol and isobutanol biosynthesis (engineered): 2, 3
- PRPP biosynthesis: 2, 1
- 2'-deoxy-alpha-D-ribose 1-phosphate degradation: 2, 0
- inosine-5'-phosphate biosynthesis I: 2, 1
- IMPSYN-HIGH-HCO3: 2, 1
- L-histidine degradation I: 2, 2
- L-histidine degradation II: 2, 2
- formaldehyde oxidation VII (THF pathway): 2, 1
- pentose phosphate pathway (non-oxidative branch): 2, 1
- pentose phosphate pathway (partial): 2, 1
- trehalose degradation VI (periplasmic): 2, 1
- tetrahydrofolate biosynthesis II: 2, 1
- tetrahydrofolate biosynthesis: 2, 1
- trans, trans-farnesyl diphosphate biosynthesis: 2, 1
- bisabolene biosynthesis (engineered): 2, 1
- glycerol degradation III: 2, 3
- 1,2-propanediol biosynthesis from lactate (engineered): 2, 1
- 5-aminoimidazole ribonucleotide biosynthesis I: 2, 2
- 5-aminoimidazole ribonucleotide biosynthesis II: 2, 2
- S-adenosyl-L-methionine cycle II: 2, 1
- S-adenosyl-L-methionine salvage I: 2, 1
- PWY-6151-GS: 2, 1
- candicidin biosynthesis: 2, 2
- L-alanine biosynthesis III: 2, 1
- molybdopterin biosynthesis: 2, 1
- thiazole component of thiamine diphosphate biosynthesis II: 2, 1
- thiazole component of thiamine diphosphate biosynthesis I: 2, 1
- [2Fe-2S] iron-sulfur cluster biosynthesis: 2, 1
- tRNA-uridine 2-thiolation and selenation (bacteria): 2, 1
- bis(guanylyl molybdopterin) cofactor sulfurylation: 2, 1
- cytidylyl molybdenum cofactor sulfurylation: 2, 1
- THIAZOLE-SYN-GS1: 2, 1
- dipyrromethane cofactor biosynthesis: 1, 1
- UTP and CTP dephosphorylation II: 1, 36
- poly(ribitol phosphate) wall teichoic acid biosynthesis I (B. subtilis): 1, 36
- poly(ribitol phosphate) wall teichoic acid biosynthesis II (S. aureus): 1, 36
- poly(3-O-beta-D-glucopyranosyl-N-acetylgalactosamine 1-phosphate) wall teichoic acid biosynthesis: 1, 36
- poly(glycerol phosphate) wall teichoic acid biosynthesis: 1, 36
- NA-F0F1ATPSYN: 1, 36
- L-alanine degradation II (to D-lactate): 1, 1
- L-glutamate degradation I: 1, 1
- L-glutamate degradation V (via hydroxyglutarate): 1, 1
- 4-aminobutanoate degradation V: 1, 1
- ethene biosynthesis IV (engineered): 1, 1
- L-glutamate degradation XI (reductive Stickland reaction): 1, 1
- L-glutamate biosynthesis III: 1, 2
- trans-4-hydroxy-L-proline degradation II: 1, 2
- L-arabinose degradation III: 1, 2
- D-galacturonate degradation II: 1, 2
- D-galactarate degradation II: 1, 2
- D-glucarate degradation II: 1, 2
- D-glucuronate degradation II: 1, 2
- L-lyxonate degradation: 1, 2
- D-xylose degradation V: 1, 2
- type I lipoteichoic acid biosynthesis (S. aureus): 1, 1
- L-lysine fermentation to acetate and butanoate: 1, 1
- gallate degradation III (anaerobic): 1, 1
- acetate and ATP formation from acetyl-CoA I: 1, 1
- pyruvate fermentation to acetate II: 1, 1
- lactate fermentation to acetate, CO2 and hydrogen (Desulfovibrionales): 1, 1
- glyoxylate cycle: 1, 1
- citrate degradation: 1, 1
- glycine biosynthesis III: 1, 1
- UDP-N-acetyl-D-galactosamine biosynthesis I: 1, 1
- teichuronic acid biosynthesis (B. subtilis 168): 1, 1
- UDP-2,3-diacetamido-2,3-dideoxy-alpha-D-mannuronate biosynthesis: 1, 1
- UDP-N-acetyl-alpha-D-galactosaminuronate biosynthesis: 1, 1
- L-asparagine degradation I: 1, 1
- PWY-8402: 1, 1
- L-glutamate degradation II: 1, 1
- PWY-8419: 1, 1
- L-arginine degradation X (arginine monooxygenase pathway): 1, 1
- L-arginine degradation IV (arginine decarboxylase/agmatine deiminase pathway): 1, 1
- arginine dependent acid resistance: 1, 1
- putrescine biosynthesis II: 1, 1
- spermidine biosynthesis III: 1, 1
- trans-cinnamoyl-CoA biosynthesis: 1, 1
- jadomycin biosynthesis: 1, 3
- muropeptide degradation: 1, 1
- pyrimidine nucleobases salvage I: 1, 1
- prenylated FMNH2 biosynthesis: 1, 1
- phosphatidylcholine biosynthesis I: 1, 1
- type IV lipoteichoic acid biosynthesis (S. pneumoniae): 1, 1
- cell-surface glycoconjugate-linked phosphocholine biosynthesis: 1, 1
- pyruvate fermentation to propanoate I: 1, 1
- reductive TCA cycle I: 1, 1
- incomplete reductive TCA cycle: 1, 1
- TCA cycle VIII (Chlamydia): 1, 1
- PWY-8086-GS: 1, 1
- L-leucine biosynthesis: 1, 1
- aminopropanol phosphate biosynthesis II: 1, 1
- L-threonine degradation III (to methylglyoxal): 1, 1
- UDP-beta-L-arabinose biosynthesis I (from UDP-alpha-D-xylose): 1, 1
- isopropanol biosynthesis (engineered): 1, 1
- myo-inositol degradation I: 1, 1
- tetrahydrofolate salvage from 5,10-methenyltetrahydrofolate: 1, 1
- geranyl diphosphate biosynthesis: 1, 1
- mono-trans, poly-cis decaprenyl phosphate biosynthesis: 1, 1
- L-glutamate degradation IX (via 4-aminobutanoate): 1, 1
- taurine biosynthesis I: 1, 1
- chorismate biosynthesis from 3-dehydroquinate: 1, 1
- pyridoxal 5'-phosphate biosynthesis I: 1, 1
- 3-dehydroquinate biosynthesis I: 1, 2
- geranylgeranyl diphosphate biosynthesis: 1, 1
- phenylmercury acetate degradation: 1, 1
- spermine biosynthesis: 1, 1
- (R,R)-butanediol degradation: 1, 2
- (R,R)-butanediol biosynthesis: 1, 2
- L-histidine biosynthesis: 1, 1
- 8-amino-7-oxononanoate biosynthesis III: 1, 1
- 8-amino-7-oxononanoate biosynthesis II: 1, 1
- galactitol degradation: 1, 1
- lactose and galactose degradation I: 1, 1
- fructose degradation: 1, 1
- N-acetyl-D-galactosamine degradation: 1, 1
- D-galactosamine and N-acetyl-D-galactosamine degradation: 1, 1
- 4-nitrotoluene degradation I: 1, 2
- p-cymene degradation to p-cumate: 1, 2
- (-)-dehydrodiconiferyl alcohol degradation: 1, 2
- L-glutamate degradation VI (to pyruvate): 1, 1
- L-threonine degradation I: 1, 1
- adenosylcobinamide-GDP biosynthesis from cobyrinate a,c-diamide: 1, 1
- PYR-TO-BUT-NADPH: 1, 1
- di-trans,poly-cis-undecaprenyl phosphate biosynthesis: 1, 1
- mycobactin biosynthesis: 1, 2
- mupirocin biosynthesis: 1, 2
- bryostatin biosynthesis: 1, 2
- pederin biosynthesis: 1, 2
- PWY-8438: 1, 2
- L-cysteine biosynthesis I: 1, 1
- hydrogen oxidation II (aerobic, NAD): 1, 1
- hydrogen production II: 1, 1
- queuosine biosynthesis: 1, 1
- queuosine biosynthesis III (queuosine salvage): 1, 1
- L-selenocysteine biosynthesis I (bacteria): 1, 1
- acetoin degradation: 1, 1
- NA-TRANSLOCATING-RNF: 1, 5

Biomass reaction Bacterial Gram-positive biomass reaction: 36.5026 H2O + 41.3099 ATP + 0.00516549 NAD + 0.00516549 NADP + 0.0434226 UTP + 0.00516549 CoA + 0.302882 L-Glutamate + 0.302882 L-Glutamine + 0.0652348 GTP + 0.31049 L-Alanine + 0.475007 Glycine + 0.375631 L-Lysine + 0.172125 L-Aspartate + 0.172125 L-Asparagine + 0.00516549 Riboflavin + 0.224428 L-Arginine + 0.0401911 CTP + 0.131709 L-Methionine + 0.204458 L-Phenylalanine + 0.128856 L-Tyrosine + 0.0660921 L-Cysteine + 0.00516549 Tetrahydrofolate + 0.00516549 10-Formyltetrahydrofolate + 0.25153 L-Serine + 0.00516549 5-Methyltetrahydrofolate + 0.0142772 dATP + 0.00516549 Putrescine + 0.0950965 L-Histidine + 0.21682 L-Threonine + 0.02779 dGTP + 0.00516549 Spermidine + 0.0142772 TTP + 0.02779 dCTP + 0.00516549 S-Adenosyl-L-methionine + 0.00189231 Bactoprenyl diphosphate + 0.00729432 Co2+ + 0.00516549 FAD + 0.00516549 Heme + 0.00729432 Zn2+ + 0.00729432 Sulfate + 0.186865 L-Proline + 0.357087 L-Valine + 0.00729432 fe3 + 0.00516549 ACP + 0.00729432 Fe2+ + 0.00729432 K+ + 0.0632392 L-Tryptophan + 0.00516549 GSH + 0.313819 L-Isoleucine + 0.00729432 Cl- + 0.00729432 Cu2+ + 0.403209 L-Leucine + 0.00729432 Ca2+ + 0.00729432 Mg + 0.00729432 Mn2+ + 0.00516549 TPP + 0.00516549 Pyridoxal phosphate + 0.00516549 Calomide + 0.00516549 Siroheme + 0.00868944 Phosphatidylglycerol dioctadecanoyl + 0.00868944 Stearoylcardiolipin (B. subtilis) + 0.00868944 Diisoheptadecanoylphosphatidylglycerol + 0.00868944 Isoheptadecanoylcardiolipin (B. subtilis) + 0.00868944 Dianteisoheptadecanoylphosphatidylglycerol + 0.00868944 Anteisoheptadecanoylcardiolipin (B. subtilis) + 0.00868944 phosphatidylethanolamine dioctadecanoyl + 0.00868944 Dianteisoheptadecanoylphosphatidylethanolamine + 0.00868944 Diisoheptadecanoylphosphatidylethanolamine + 0.00189231 tcam + 0.00189231 Peptidoglycan polymer (n subunits) + 0.00189231 glycerol teichoic acid (n=45), linked, unsubstituted + 0.00189231 glycerol teichoic acid (n=45), linked, D-ala substituted + 0.00189231 glycerol teichoic acid (n=45), linked, glucose substituted + 0.00189231 Stearoyllipoteichoic acid (n=24), linked, unsubstituted + 0.00189231 Isoheptadecanoyllipoteichoic acid (n=24), linked, unsubstituted + 0.00189231 Anteisoheptadecanoyllipoteichoic acid (n=24), linked, unsubstituted + 0.00189231 Stearoyllipoteichoic acid (n=24), linked, glucose substituted + 0.00189231 Isoheptadecanoyllipoteichoic acid (n=24), linked, glucose substituted + 0.00189231 Anteisoheptadecanoyllipoteichoic acid (n=24), linked, glucose substituted + 0.00189231 Stearoyllipoteichoic acid (n=24), linked, N-acetyl-D-glucosamine + 0.00189231 Isoheptadecanoyllipoteichoic acid (n=24), linked, N-acetyl-D-glucosamine + 0.00189231 Anteisoheptadecanoyllipoteichoic acid (n=24), linked, N-acetyl-D-glucosamine + 0.00189231 Stearoyllipoteichoic acid (n=24), linked, D-alanine substituted + 0.00189231 Isoheptadecanoyllipoteichoic acid (n=24), linked, D-alanine substituted + 0.00189231 Anteisoheptadecanoyllipoteichoic acid (n=24), linked, D-alanine substituted => 0.285898 PPi + 41.2497 Phosphate + 41.257 H+ + 41.257 ADP + 0.00516549 apo-ACP + 0.00516549 Dimethylbenzimidazole + 0.00516549 Cobinamide + 0.00756924 Peptidoglycan polymer (n-1 subunits) + Biomass